Carbon metabolism - Phaeobacter sp. G2
KEGG pathway phae01200
Organism: Phaeobacter sp. G2 (Prokaryotes > Bacteria > Alphaproteobacteria > Phaeobacter)
Derived from the reference map by orthology, which does not show that the pathway is active here.
Class: Pathway map

[Ethylmalonyl pathway (module M00373, complete in this genome)]
Step 1: Acetyl-CoA <=> Acetoacetyl-CoA. 2 Acetyl-CoA <=> CoA + Acetoacetyl-CoA (R00238, EC 2.3.1.9). Catalysed by acetyl-CoA C-acetyltransferase: N1037_00035, N1037_01585, N1037_04235, N1037_10135, N1037_19990, N1037_20390.
Step 2: Acetoacetyl-CoA <=> (R)-3-Hydroxybutanoyl-CoA. (R)-3-Hydroxybutanoyl-CoA + NADP+ <=> Acetoacetyl-CoA + NADPH + H+ (R01977, EC 1.1.1.36). Catalysed by acetoacetyl-CoA reductase: phbB (N1037_04230).
Step 3: (R)-3-Hydroxybutanoyl-CoA <=> Crotonoyl-CoA. (R)-3-Hydroxybutanoyl-CoA <=> Crotonoyl-CoA + H2O (R03027, EC 4.2.1.55). Catalysed by 3-hydroxybutyryl-CoA dehydratase: N1037_16410.
Step 4: Crotonoyl-CoA => (2S)-Ethylmalonyl-CoA. (2S)-Ethylmalonyl-CoA + NADP+ <=> Crotonoyl-CoA + CO2 + NADPH + H+ (R09291, EC 1.3.1.85). Catalysed by crotonyl-CoA carboxylase/reductase: ccrA (N1037_04470).
Step 5: (2S)-Ethylmalonyl-CoA <=> (2R)-Ethylmalonyl-CoA (R09979, EC 5.1.99.1). Catalysed by methylmalonyl-CoA/ethylmalonyl-CoA epimerase: mce (N1037_16150).
Step 6: (2R)-Ethylmalonyl-CoA <=> (2S)-Methylsuccinyl-CoA (R09292, EC 5.4.99.63). Catalysed by ethylmalonyl-CoA mutase: N1037_04455.
Step 7: (2S)-Methylsuccinyl-CoA => 2-Methylfumaryl-CoA. (2S)-Methylsuccinyl-CoA + Electron-transferring flavoprotein <=> 2-Methylfumaryl-CoA + Reduced electron-transferring flavoprotein (R09293, EC 1.3.8.12). Catalysed by (2S)-methylsuccinyl-CoA dehydrogenase: N1037_03070.
Step 8: 2-Methylfumaryl-CoA <=> L-erythro-3-Methylmalyl-CoA. L-erythro-3-Methylmalyl-CoA <=> 2-Methylfumaryl-CoA + H2O (R05076, EC 4.2.1.148). Catalysed by 2-methylfumaryl-CoA hydratase: N1037_04390.
Step 9: L-erythro-3-Methylmalyl-CoA <=> Propanoyl-CoA + Glyoxylate. Propanoyl-CoA + Glyoxylate <=> L-erythro-3-Methylmalyl-CoA (R00934, EC 4.1.3.24). Catalysed by malyl-CoA/(S)-citramalyl-CoA lyase: N1037_03410.
Step 10: Glyoxylate <=> L-Malyl-CoA. L-Malyl-CoA <=> Acetyl-CoA + Glyoxylate (R00473, EC 4.1.3.24). Catalysed by malyl-CoA/(S)-citramalyl-CoA lyase: N1037_03410.
Step 11: L-Malyl-CoA => (S)-Malate. L-Malyl-CoA + H2O <=> (S)-Malate + CoA (R10612, EC 3.1.2.30). Catalysed by (3S)-malyl-CoA thioesterase: N1037_04375.
Step 12: From the product of step 9: Propanoyl-CoA => (S)-Methylmalonyl-CoA. ATP + Propanoyl-CoA + HCO3- <=> ADP + Orthophosphate + (S)-Methylmalonyl-CoA (R01859, EC 6.4.1.3). Catalysed by propionyl-CoA carboxylase alpha subunit: N1037_15005; propionyl-CoA carboxylase beta subunit: N1037_15035; acetyl-CoA/propionyl-CoA/long-chain acyl-CoA carboxylase, biotin carboxylase, biotin carboxyl carrier protein: N1037_20135.
Step 13: (S)-Methylmalonyl-CoA => (R)-Methylmalonyl-CoA. (R)-Methylmalonyl-CoA <=> (S)-Methylmalonyl-CoA (R02765, EC 5.1.99.1). Catalysed by methylmalonyl-CoA/ethylmalonyl-CoA epimerase: mce.
Step 14: (R)-Methylmalonyl-CoA <=> Succinyl-CoA (R00833, EC 5.4.99.2). Catalysed by methylmalonyl-CoA mutase: scpA (N1037_14985).

[Citrate cycle (TCA cycle, Krebs cycle) (module M00009, complete in this genome)]
Step 1: Acetyl-CoA + Oxaloacetate <=> Citrate. Citrate + CoA <=> Acetyl-CoA + H2O + Oxaloacetate (R00351, EC 2.3.3.1). Catalysed by citrate synthase: N1037_12595, N1037_20255.
Step 2: Citrate => Isocitrate. Citrate <=> cis-Aconitate + H2O (R01325, EC 4.2.1.3). Catalysed by aconitate hydratase 2 / 2-methylisocitrate dehydratase: N1037_09965; aconitate hydratase A / 2-methylisocitrate dehydratase: acnA (N1037_10855). Then: Isocitrate <=> cis-Aconitate + H2O (R01900, EC 4.2.1.3). Catalysed by aconitate hydratase 2 / 2-methylisocitrate dehydratase: N1037_09965; aconitate hydratase A / 2-methylisocitrate dehydratase: acnA. Alternatively: Citrate <=> Isocitrate (R01324, EC 4.2.1.3). Catalysed by aconitate hydratase 2 / 2-methylisocitrate dehydratase: N1037_09965; aconitate hydratase A / 2-methylisocitrate dehydratase: acnA.
Step 3: Isocitrate => 2-Oxoglutarate. Isocitrate + NADP+ <=> Oxalosuccinate + NADPH + H+ (R01899, EC 1.1.1.42). Catalysed by isocitrate dehydrogenase: N1037_16660. Then: Oxalosuccinate <=> 2-Oxoglutarate + CO2 (R00268, EC 1.1.1.42). Catalysed by isocitrate dehydrogenase: N1037_16660. Alternatively: Isocitrate + NADP+ <=> 2-Oxoglutarate + CO2 + NADPH + H+ (R00267, EC 1.1.1.42). Catalysed by isocitrate dehydrogenase: N1037_16660.
Step 4: 2-Oxoglutarate + Enzyme N6-(lipoyl)lysine => [Dihydrolipoyllysine-residue succinyltransferase] S-succinyldihydrolipoyllysine. 2-Oxoglutarate + Thiamin diphosphate <=> 3-Carboxy-1-hydroxypropyl-ThPP + CO2 (R00621, EC 1.2.4.2). Catalysed by 2-oxoglutarate dehydrogenase E1 component: N1037_04345. Then: 3-Carboxy-1-hydroxypropyl-ThPP + Enzyme N6-(lipoyl)lysine <=> [Dihydrolipoyllysine-residue succinyltransferase] S-succinyldihydrolipoyllysine + Thiamin diphosphate (R03316, EC 1.2.4.2). Catalysed by 2-oxoglutarate dehydrogenase E1 component: N1037_04345. Alternatively: 2-Oxoglutarate + Enzyme N6-(lipoyl)lysine <=> [Dihydrolipoyllysine-residue succinyltransferase] S-succinyldihydrolipoyllysine + CO2 (R01700, EC 1.2.4.2). Catalysed by 2-oxoglutarate dehydrogenase E1 component: N1037_04345.
Step 5: [Dihydrolipoyllysine-residue succinyltransferase] S-succinyldihydrolipoyllysine => Succinyl-CoA + Enzyme N6-(dihydrolipoyl)lysine. Succinyl-CoA + Enzyme N6-(dihydrolipoyl)lysine <=> CoA + [Dihydrolipoyllysine-residue succinyltransferase] S-succinyldihydrolipoyllysine (R02570, EC 2.3.1.61). Catalysed by 2-oxoglutarate dehydrogenase E2 component (dihydrolipoamide succinyltransferase): odhB (N1037_04340).
Step 6: Enzyme N6-(dihydrolipoyl)lysine => Enzyme N6-(lipoyl)lysine. Enzyme N6-(dihydrolipoyl)lysine + NAD+ <=> Enzyme N6-(lipoyl)lysine + NADH + H+ (R07618, EC 1.8.1.4). Catalysed by dihydrolipoyl dehydrogenase: lpdA (N1037_04325), lpdA (N1037_12845).
Step 7: Succinyl-CoA <=> Succinate. ATP + Succinate + CoA <=> ADP + Orthophosphate + Succinyl-CoA (R00405, EC 6.2.1.5). Catalysed by succinyl-CoA synthetase alpha subunit: sucD (N1037_04350); succinyl-CoA synthetase beta subunit: sucC (N1037_04360).
Step 8: Succinate <=> Fumarate. Quinone + Succinate <=> Hydroquinone + Fumarate (R02164, EC 1.3.5.1). Catalysed by succinate dehydrogenase flavoprotein subunit: sdhA (N1037_04410); succinate dehydrogenase iron-sulfur subunit: N1037_04425; succinate dehydrogenase cytochrome b subunit: sdhC (N1037_04400); succinate dehydrogenase membrane anchor subunit: sdhD (N1037_04405).
Step 9: Fumarate <=> (S)-Malate. (S)-Malate <=> Fumarate + H2O (R01082, EC 4.2.1.2). Catalysed by fumarate hydratase, class II: fumC (N1037_13340).
Step 10: (S)-Malate <=> Oxaloacetate. (S)-Malate + NAD+ <=> Oxaloacetate + NADH + H+ (R00342, EC 1.1.1.37). Catalysed by malate dehydrogenase: mdh (N1037_04365).

[Glycolysis, core module involving three-carbon compounds (module M00002, complete in this genome)]
Step 1: Glycerone phosphate <=> D-Glyceraldehyde 3-phosphate. D-Glyceraldehyde 3-phosphate <=> Glycerone phosphate (R01015, EC 5.3.1.1). Catalysed by triosephosphate isomerase (TIM): tpiA (N1037_09800).
Step 2: D-Glyceraldehyde 3-phosphate <=> 3-Phospho-D-glyceroyl phosphate. D-Glyceraldehyde 3-phosphate + Orthophosphate + NAD+ <=> 3-Phospho-D-glyceroyl phosphate + NADH + H+ (R01061, EC 1.2.1.12). Catalysed by glyceraldehyde 3-phosphate dehydrogenase (phosphorylating): gap (N1037_04805), N1037_06445, gap (N1037_12690).
Step 3: 3-Phospho-D-glyceroyl phosphate <=> 3-Phospho-D-glycerate. ATP + 3-Phospho-D-glycerate <=> ADP + 3-Phospho-D-glyceroyl phosphate (R01512, EC 2.7.2.3). Catalysed by phosphoglycerate kinase: N1037_12910.
Step 4: 3-Phospho-D-glycerate <=> 2-Phospho-D-glycerate. 2-Phospho-D-glycerate <=> 3-Phospho-D-glycerate (R01518, EC 5.4.2.12). Catalysed by 2,3-bisphosphoglycerate-independent phosphoglycerate mutase: gpmI (N1037_02045).
Step 5: 2-Phospho-D-glycerate <=> Phosphoenolpyruvate. 2-Phospho-D-glycerate <=> Phosphoenolpyruvate + H2O (R00658, EC 4.2.1.11). Catalysed by enolase 1/2/3: eno (N1037_13790).
Step 6: Phosphoenolpyruvate => Pyruvate. ATP + Pyruvate <=> ADP + Phosphoenolpyruvate (R00200, EC 2.7.1.40). Catalysed by pyruvate kinase: pyk (N1037_03455).

[Pentose phosphate pathway, non-oxidative phase, fructose-6P => ribose-5P (module M00007, complete in this genome)]
Step 1: D-Fructose 6-phosphate + D-Glyceraldehyde 3-phosphate <=> D-Erythrose 4-phosphate + D-Xylulose 5-phosphate (R01067, EC 2.2.1.1). Catalysed by transketolase: N1037_05940, N1037_05945, tkt (N1037_12680).
Step 2: D-Erythrose 4-phosphate + D-Fructose 6-phosphate <=> Sedoheptulose 7-phosphate + D-Glyceraldehyde 3-phosphate. Sedoheptulose 7-phosphate + D-Glyceraldehyde 3-phosphate <=> D-Erythrose 4-phosphate + D-Fructose 6-phosphate (R08575, EC 2.2.1.2). Catalysed by transaldolase: fsa (N1037_06590).
Step 3: Sedoheptulose 7-phosphate + D-Glyceraldehyde 3-phosphate <=> D-Ribose 5-phosphate + D-Xylulose 5-phosphate (R01641, EC 2.2.1.1). Catalysed by transketolase: N1037_05940, N1037_05945, tkt.
Step 4: D-Xylulose 5-phosphate <=> D-Ribulose 5-phosphate. D-Ribulose 5-phosphate <=> D-Xylulose 5-phosphate (R01529, EC 5.1.3.1). Catalysed by ribulose-phosphate 3-epimerase: rpe (N1037_04710).
Step 5: D-Ribulose 5-phosphate <=> D-Ribose 5-phosphate. D-Ribose 5-phosphate <=> D-Ribulose 5-phosphate (R01056, EC 5.3.1.6). Catalysed by ribose 5-phosphate isomerase A: rpiA (N1037_15745); ribose 5-phosphate isomerase B: rpiB (N1037_18795).

[Entner-Doudoroff pathway, glucose-6P => glyceraldehyde-3P + pyruvate (module M00008, complete in this genome)]
Step 1: beta-D-Glucose 6-phosphate => D-Glucono-1,5-lactone 6-phosphate. beta-D-Glucose 6-phosphate + NADP+ <=> D-Glucono-1,5-lactone 6-phosphate + NADPH + H+ (R02736, EC 1.1.1.363, 1.1.1.49). Catalysed by glucose-6-phosphate 1-dehydrogenase: zwf (N1037_11580), zwf (N1037_17640).
Step 2: D-Glucono-1,5-lactone 6-phosphate => 6-Phospho-D-gluconate. D-Glucono-1,5-lactone 6-phosphate + H2O <=> 6-Phospho-D-gluconate (R02035, EC 3.1.1.31). Catalysed by 6-phosphogluconolactonase: pgl (N1037_11585).
Step 3: 6-Phospho-D-gluconate => 2-Dehydro-3-deoxy-6-phospho-D-gluconate. 6-Phospho-D-gluconate <=> 2-Dehydro-3-deoxy-6-phospho-D-gluconate + H2O (R02036, EC 4.2.1.12). Catalysed by phosphogluconate dehydratase: edd (N1037_17635).
Step 4: 2-Dehydro-3-deoxy-6-phospho-D-gluconate <=> D-Glyceraldehyde 3-phosphate + Pyruvate (R05605, EC 4.1.2.14). Catalysed by 2-dehydro-3-deoxyphosphogluconate aldolase / (4S)-4-hydroxy-2-oxoglutarate aldolase: eda (N1037_18895).

[Glycine cleavage system (module M00621, complete in this genome)]
Step 1: Glycine + Lipoylprotein <=> [Protein]-S8-aminomethyldihydrolipoyllysine + CO2 (R03425, EC 1.4.4.2). Catalysed by glycine cleavage system P protein (glycine dehydrogenase): gcvP (N1037_01790), gcvP (N1037_06480).
Step 2: [Protein]-S8-aminomethyldihydrolipoyllysine + Tetrahydrofolate <=> Dihydrolipoylprotein + 5,10-Methylenetetrahydrofolate + Ammonia (R04125, EC 2.1.2.10). Catalysed by glycine cleavage system T protein (aminomethyltransferase): gcvT (N1037_01780).
Step 3: Dihydrolipoylprotein => Lipoylprotein. Dihydrolipoylprotein + NAD+ <=> Lipoylprotein + NADH + H+ (R03815, EC 1.8.1.4). Catalysed by dihydrolipoyl dehydrogenase: lpdA.
Step 4: From the substrate of step 2: Glycine + Tetrahydrofolate => Ammonia + 5,10-Methylenetetrahydrofolate. Glycine + Tetrahydrofolate + NAD+ <=> 5,10-Methylenetetrahydrofolate + Ammonia + CO2 + NADH + H+ (R01221, EC 1.4.1.27). Catalysed by glycine cleavage system P protein (glycine dehydrogenase): gcvP; dihydrolipoyl dehydrogenase: lpdA; glycine cleavage system T protein (aminomethyltransferase): gcvT; glycine cleavage system H protein: gcvH (N1037_01785), gcvH (N1037_06475).

[Serine biosynthesis, glycerate-3P => serine (module M00020, complete in this genome)]
Step 1: 3-Phospho-D-glycerate => 3-Phosphonooxypyruvate. 3-Phospho-D-glycerate + NAD+ <=> 3-Phosphonooxypyruvate + NADH + H+ (R01513, EC 1.1.1.95). Catalysed by D-3-phosphoglycerate dehydrogenase / 2-oxoglutarate reductase: serA (N1037_00070).
Step 2: 3-Phosphonooxypyruvate => O-Phospho-L-serine. O-Phospho-L-serine + 2-Oxoglutarate <=> 3-Phosphonooxypyruvate + L-Glutamate (R04173, EC 2.6.1.52). Catalysed by phosphoserine aminotransferase: N1037_00075.
Step 3: O-Phospho-L-serine => L-Serine. O-Phospho-L-serine + H2O <=> L-Serine + Orthophosphate (R00582, EC 3.1.3.3). Catalysed by phosphoserine phosphatase: serB (N1037_00085).

[3-Hydroxypropionate bi-cycle (module M00376, partly present)]
Step 1: Acetyl-CoA => Malonyl-CoA. ATP + Acetyl-CoA + HCO3- <=> ADP + Orthophosphate + Malonyl-CoA (R00742, EC 6.4.1.2). Catalysed by acetyl-CoA carboxylase, biotin carboxylase subunit: accC (N1037_10415); acetyl-CoA carboxylase carboxyl transferase subunit alpha: N1037_03385; acetyl-CoA carboxylase carboxyl transferase subunit beta: accD (N1037_02100); acetyl-CoA carboxylase biotin carboxyl carrier protein: accB (N1037_10420); acetyl-CoA/propionyl-CoA/long-chain acyl-CoA carboxylase, biotin carboxylase, biotin carboxyl carrier protein: N1037_20135.
Step 2: Malonyl-CoA => 3-Oxopropanoate. Reaction R00740. No gene is listed for this step.
Step 3: 3-Oxopropanoate => 3-Hydroxypropanoate. Reaction R09289. No gene is listed for this step.
Step 4: 3-Hydroxypropanoate => 3-Hydroxypropionyl-CoA. Reaction R09286. No gene is listed for this step.
Step 5: 3-Hydroxypropionyl-CoA => Propenoyl-CoA. 3-Hydroxypropionyl-CoA <=> Propenoyl-CoA + H2O (R03045, EC 4.2.1.17). Catalysed by 3-hydroxyacyl-CoA dehydrogenase / enoyl-CoA hydratase / 3-hydroxybutyryl-CoA epimerase: N1037_10125.
Step 6: Propenoyl-CoA => Propanoyl-CoA. Reaction R00919. No gene is listed for this step.
Step 7: Propanoyl-CoA => (S)-Methylmalonyl-CoA. Reaction R01859 (N1037_15005, N1037_15035, N1037_20135), as in step 12 of module M00373.
Step 8: (S)-Methylmalonyl-CoA => (R)-Methylmalonyl-CoA. Reaction R02765 (mce), as in step 13 of module M00373.
Step 9: (R)-Methylmalonyl-CoA => Succinyl-CoA. Reaction R00833 (scpA), as in step 14 of module M00373.
Step 10: Succinyl-CoA <=> Succinate. Reaction R00406. No gene is listed for this step.
Step 11: Succinate <=> Fumarate. Reaction R02164 (sdhA, N1037_04425, sdhC, sdhD), as in step 8 of module M00009.
Step 12: Fumarate <=> (S)-Malate. Reaction R01082 (fumC), as in step 9 of module M00009.
Step 13: (S)-Malate <=> L-Malyl-CoA. Reaction R00406. No gene is listed for this step.
Step 14: L-Malyl-CoA <=> Acetyl-CoA + Glyoxylate. Reaction R00473 (N1037_03410), as in step 10 of module M00373.
Step 15: From the product of step 6: Propanoyl-CoA <=> L-erythro-3-Methylmalyl-CoA. Reaction R00934 (N1037_03410), as in step 9 of module M00373.
Step 16: L-erythro-3-Methylmalyl-CoA <=> 2-Methylfumaryl-CoA. Reaction R05076 (N1037_04390), as in step 8 of module M00373.
Step 17: 2-Methylfumaryl-CoA => 3-Methylfumaryl-CoA. Reaction R09283. No gene is listed for this step.
Step 18: 3-Methylfumaryl-CoA => (3S)-Citramalyl-CoA. 3-Methylfumaryl-CoA + H2O <=> (3S)-Citramalyl-CoA (R09282, EC 4.2.1.153). Catalysed by 3-methylfumaryl-CoA hydratase: N1037_18495, N1037_20265, N1037_21250.
Step 19: (3S)-Citramalyl-CoA <=> Acetyl-CoA + Pyruvate (R00237, EC 4.1.3.25). Catalysed by malyl-CoA/(S)-citramalyl-CoA lyase: N1037_03410.

[Reductive pentose phosphate cycle (Calvin cycle) (module M00165, partly present)]
Step 1: CO2 + D-Ribulose 1,5-bisphosphate => 3-Phospho-D-glycerate. Reaction R00024. No gene is listed for this step.
Step 2: 3-Phospho-D-glycerate <=> 3-Phospho-D-glyceroyl phosphate. Reaction R01512 (N1037_12910), as in step 3 of module M00002.
Step 3: 3-Phospho-D-glyceroyl phosphate <=> D-Glyceraldehyde 3-phosphate. Reaction R01061 (gap, N1037_06445), as in step 2 of module M00002.
Step 4: D-Glyceraldehyde 3-phosphate <=> Glycerone phosphate. Reaction R01015 (tpiA), as in step 1 of module M00002.
Step 5: D-Glyceraldehyde 3-phosphate + Glycerone phosphate <=> D-Fructose 1,6-bisphosphate. D-Fructose 1,6-bisphosphate <=> Glycerone phosphate + D-Glyceraldehyde 3-phosphate (R01068, EC 4.1.2.13). Catalysed by fructose-bisphosphate aldolase, class I: N1037_15810.
Step 6: D-Fructose 1,6-bisphosphate => D-Fructose 6-phosphate. D-Fructose 1,6-bisphosphate + H2O <=> D-Fructose 6-phosphate + Orthophosphate (R00762, EC 3.1.3.11). Catalysed by fructose-1,6-bisphosphatase II / sedoheptulose-1,7-bisphosphatase: glpX (N1037_08035).
Step 7: D-Fructose 6-phosphate + D-Glyceraldehyde 3-phosphate <=> D-Erythrose 4-phosphate + D-Xylulose 5-phosphate. Reaction R01067 (N1037_05940, N1037_05945, tkt), as in step 1 of module M00007.
Step 8: D-Erythrose 4-phosphate + Glycerone phosphate => Sedoheptulose 1,7-bisphosphate. Sedoheptulose 1,7-bisphosphate <=> Glycerone phosphate + D-Erythrose 4-phosphate (R01829, EC 4.1.2.13). Catalysed by fructose-bisphosphate aldolase, class I: N1037_15810.
Step 9: From the product of step 7: D-Erythrose 4-phosphate + D-Fructose 6-phosphate <=> Sedoheptulose 7-phosphate + D-Glyceraldehyde 3-phosphate. Reaction R08575 (fsa), as in step 2 of module M00007.
Step 10: From the product of step 8: Sedoheptulose 1,7-bisphosphate => Sedoheptulose 7-phosphate. Sedoheptulose 1,7-bisphosphate + H2O <=> Sedoheptulose 7-phosphate + Orthophosphate (R01845, EC 3.1.3.11, 3.1.3.37). Catalysed by fructose-1,6-bisphosphatase II / sedoheptulose-1,7-bisphosphatase: glpX.
Step 11: Sedoheptulose 7-phosphate + D-Glyceraldehyde 3-phosphate <=> D-Ribose 5-phosphate + D-Xylulose 5-phosphate. Reaction R01641 (N1037_05940, N1037_05945, tkt), as in step 3 of module M00007.
Step 12: D-Ribose 5-phosphate <=> D-Ribulose 5-phosphate. Reaction R01056 (rpiA, rpiB), as in step 5 of module M00007.
Step 13: From the product of step 11: D-Xylulose 5-phosphate <=> D-Ribulose 5-phosphate. Reaction R01529 (rpe), as in step 4 of module M00007.
Step 14: D-Ribulose 5-phosphate => D-Ribulose 1,5-bisphosphate. Reaction R01523. No gene is listed for this step.

[Pentose phosphate pathway (Pentose phosphate cycle) (module M00004, partly present)]
Step 1: beta-D-Glucose 6-phosphate => D-Glucono-1,5-lactone 6-phosphate. Reaction R02736 (zwf), as in step 1 of module M00008. Alternatively: beta-D-Glucose 6-phosphate + NAD+ <=> D-Glucono-1,5-lactone 6-phosphate + NADH + H+ (R10907, EC 1.1.1.363). Catalysed by glucose-6-phosphate 1-dehydrogenase: zwf.
Step 2: D-Glucono-1,5-lactone 6-phosphate => 6-Phospho-D-gluconate. Reaction R02035 (pgl), as in step 2 of module M00008.
Step 3: 6-Phospho-D-gluconate => D-Ribulose 5-phosphate. Reaction R01528 or R10221. No gene is listed for this step.
Step 4: D-Ribulose 5-phosphate <=> D-Xylulose 5-phosphate. Reaction R01529 (rpe), as in step 4 of module M00007.
Step 5: From the product of step 3: D-Ribulose 5-phosphate <=> D-Ribose 5-phosphate. Reaction R01056 (rpiA, rpiB), as in step 5 of module M00007.
Step 6: D-Ribose 5-phosphate + D-Xylulose 5-phosphate <=> Sedoheptulose 7-phosphate + D-Glyceraldehyde 3-phosphate. Reaction R01641 (N1037_05940, N1037_05945, tkt), as in step 3 of module M00007.
Step 7: Sedoheptulose 7-phosphate + D-Glyceraldehyde 3-phosphate <=> D-Erythrose 4-phosphate + D-Fructose 6-phosphate. Reaction R08575 (fsa), as in step 2 of module M00007.
Step 8: D-Erythrose 4-phosphate + D-Xylulose 5-phosphate <=> D-Fructose 6-phosphate + D-Glyceraldehyde 3-phosphate. Reaction R01067 (N1037_05940, N1037_05945, tkt), as in step 1 of module M00007.
Step 9: D-Fructose 6-phosphate <=> alpha-D-Glucose 6-phosphate. alpha-D-Glucose 6-phosphate <=> D-Fructose 6-phosphate (R13199, EC 5.3.1.9). Catalysed by glucose-6-phosphate isomerase: pgi (N1037_17645).
Step 10: alpha-D-Glucose 6-phosphate <=> beta-D-Glucose 6-phosphate (R02739, EC 5.3.1.9). Catalysed by glucose-6-phosphate isomerase: pgi.

[Formaldehyde assimilation, serine pathway (module M00346, partly present)]
Step 1: Glycine => L-Serine. 5,10-Methylenetetrahydrofolate + Glycine + H2O <=> Tetrahydrofolate + L-Serine (R00945, EC 2.1.2.1). Catalysed by glycine hydroxymethyltransferase: N1037_03710, N1037_14790.
Step 2: L-Serine => Hydroxypyruvate. L-Serine + Glyoxylate <=> Hydroxypyruvate + Glycine (R00588, EC 2.6.1.45). Catalysed by alanine-glyoxylate transaminase / serine-glyoxylate transaminase / serine-pyruvate transaminase: N1037_15845.
Step 3: Hydroxypyruvate => D-Glycerate. Reaction R01388. No gene is listed for this step.
Step 4: D-Glycerate => 2-Phospho-D-glycerate. D-Glycerate + ATP <=> 2-Phospho-D-glycerate + ADP (R08572, EC 2.7.1.165). Catalysed by glycerate 2-kinase: N1037_02275.
Step 5: 2-Phospho-D-glycerate <=> Phosphoenolpyruvate. Reaction R00658 (eno), as in step 5 of module M00002.
Step 6: Phosphoenolpyruvate => Oxaloacetate. Reaction R00345. No gene is listed for this step.
Step 7: Oxaloacetate <=> (S)-Malate. Reaction R00342 (mdh), as in step 10 of module M00009.
Step 8: (S)-Malate => L-Malyl-CoA. Reaction R01256. No gene is listed for this step.
Step 9: L-Malyl-CoA <=> Glyoxylate. Reaction R00473 (N1037_03410), as in step 10 of module M00373.
Step 10: Glyoxylate => Glycine. Reaction R00588 (N1037_15845), as in step 2 of module M00346.

[Further reactions]
* Crotonoyl-CoA <=> (S)-3-Hydroxybutanoyl-CoA. (S)-3-Hydroxybutanoyl-CoA <=> Crotonoyl-CoA + H2O (R03026, EC 4.2.1.150, 4.2.1.17). Catalysed by short-chain-enoyl-CoA hydratase: N1037_00010; 3-hydroxyacyl-CoA dehydrogenase / enoyl-CoA hydratase / 3-hydroxybutyryl-CoA epimerase: N1037_10125.
* (S)-3-Hydroxybutanoyl-CoA <=> Acetoacetyl-CoA. (S)-3-Hydroxybutanoyl-CoA + NAD+ <=> Acetoacetyl-CoA + NADH + H+ (R01975, EC 1.1.1.35). Catalysed by 3-hydroxyacyl-CoA dehydrogenase / enoyl-CoA hydratase / 3-hydroxybutyryl-CoA epimerase: N1037_10125; 3-hydroxyacyl-CoA dehydrogenase: N1037_04670, N1037_07975, N1037_20010, N1037_21170, N1037_21265, N1037_21370.
* Pyruvate => Oxaloacetate. ATP + Pyruvate + HCO3- <=> ADP + Orthophosphate + Oxaloacetate (R00344, EC 6.4.1.1). Catalysed by pyruvate carboxylase: N1037_08900.
* alpha-D-Glucose => alpha-D-Glucose 6-phosphate. ATP + alpha-D-Glucose <=> ADP + alpha-D-Glucose 6-phosphate (R01786, EC 2.7.1.2). Catalysed by glucokinase: N1037_07770.
* Glyoxylate + L-Glutamate => 2-Oxoglutarate + Glycine. Glycine + 2-Oxoglutarate <=> Glyoxylate + L-Glutamate (R00372, EC 2.6.1.44). Catalysed by alanine-glyoxylate transaminase / serine-glyoxylate transaminase / serine-pyruvate transaminase: N1037_15845.
* Glyoxylate => Glycine. L-Alanine + Glyoxylate <=> Pyruvate + Glycine (R00369, EC 2.6.1.44). Catalysed by alanine-glyoxylate transaminase / serine-glyoxylate transaminase / serine-pyruvate transaminase: N1037_15845.
* Acetate <=> Acetyl phosphate. ATP + Acetate <=> ADP + Acetyl phosphate (R00315, EC 2.7.2.1). Catalysed by acetate kinase: N1037_18445.
* Acetate => Acetyl-CoA. ATP + Acetate + CoA <=> AMP + Diphosphate + Acetyl-CoA (R00235, EC 6.2.1.1). Catalysed by acetyl-CoA synthetase: N1037_09320, acs (N1037_10630), N1037_18065, N1037_20190.
* Formate + Tetrahydrofolate => 10-Formyltetrahydrofolate. Tetrahydrofolate + Formate + ATP <=> ADP + Orthophosphate + 10-Formyltetrahydrofolate (R00943, EC 6.3.4.3). Catalysed by formate--tetrahydrofolate ligase: N1037_06705.
* 10-Formyltetrahydrofolate => 5,10-Methenyltetrahydrofolate. 5,10-Methenyltetrahydrofolate + H2O <=> 10-Formyltetrahydrofolate + H+ (R01655, EC 3.5.4.9). Catalysed by methylenetetrahydrofolate dehydrogenase (NADP+) / methenyltetrahydrofolate cyclohydrolase: folD (N1037_06715).
* 5,10-Methenyltetrahydrofolate => 5,10-Methylenetetrahydrofolate. 5,10-Methylenetetrahydrofolate + NADP+ <=> 5,10-Methenyltetrahydrofolate + NADPH (R01220, EC 1.5.1.5). Catalysed by methylenetetrahydrofolate dehydrogenase (NADP+) / methenyltetrahydrofolate cyclohydrolase: folD.
* 5,10-Methylenetetrahydrofolate => 5-Methyltetrahydrofolate. 5-Methyltetrahydrofolate + NAD+ <=> 5,10-Methylenetetrahydrofolate + NADH + H+ (R07168, EC 1.5.1.54). Catalysed by methylenetetrahydrofolate reductase (NADH): N1037_12010, metF (N1037_14160).
* 3-Oxopropanoate => Acetyl-CoA. 3-Oxopropanoate + CoA + NAD+ <=> Acetyl-CoA + CO2 + NADH + H+ (R00705, EC 1.2.1.18, 1.2.1.27). Catalysed by malonate-semialdehyde dehydrogenase (acetylating) / methylmalonate-semialdehyde dehydrogenase: N1037_12715.
* 3-Oxopropanoate => Acetyl-CoA. 3-Oxopropanoate + CoA + NADP+ <=> Acetyl-CoA + CO2 + NADPH + H+ (R00706, EC 1.2.1.18). Catalysed by malonate-semialdehyde dehydrogenase (acetylating) / methylmalonate-semialdehyde dehydrogenase: N1037_12715.
* Trimethylamine => 2-(Methylthio)ethanesulfonate. Trimethylamine + Coenzyme M <=> 2-(Methylthio)ethanesulfonate + Dimethylamine (R09124, EC 2.1.1.250). Catalysed by trimethylamine---corrinoid protein Co-methyltransferase: N1037_05835, N1037_11310, N1037_11730, N1037_22045.
* 2-Dehydro-3-deoxy-D-gluconate => 2-Dehydro-3-deoxy-6-phospho-D-gluconate. ATP + 2-Dehydro-3-deoxy-D-gluconate <=> ADP + 2-Dehydro-3-deoxy-6-phospho-D-gluconate (R01541, EC 2.7.1.45). Catalysed by 2-dehydro-3-deoxygluconokinase: N1037_21990.
* Oxaloacetate => Phosphoenolpyruvate. ATP + Oxaloacetate <=> ADP + Phosphoenolpyruvate + CO2 (R00341, EC 4.1.1.49). Catalysed by phosphoenolpyruvate carboxykinase (ATP): N1037_03090.
* (S)-Malate <=> Pyruvate + CO2. (S)-Malate + NADP+ <=> Pyruvate + CO2 + NADPH + H+ (R00216, EC 1.1.1.40). Catalysed by malate dehydrogenase (oxaloacetate-decarboxylating)(NADP+): N1037_00795, N1037_09980.
* L-Serine => O-Acetyl-L-serine. L-Serine + Acetyl-CoA <=> O-Acetyl-L-serine + CoA (R00586, EC 2.3.1.30). Catalysed by serine O-acetyltransferase: cysE (N1037_12940).
* D-Ribose 5-phosphate <=> 5-Phospho-alpha-D-ribose 1-diphosphate. ATP + D-Ribose 5-phosphate <=> AMP + 5-Phospho-alpha-D-ribose 1-diphosphate (R01049, EC 2.7.6.1). Catalysed by ribose-phosphate pyrophosphokinase: N1037_16440.
* 2-Oxoglutarate <=> L-Glutamate. L-Glutamate + NADP+ + H2O <=> 2-Oxoglutarate + Ammonia + NADPH + H+ (R00248, EC 1.4.1.3). Catalysed by glutamate dehydrogenase (NAD(P)+): N1037_08085.
* (Z)-But-2-ene-1,2,3-tricarboxylate <=> (2S,3R)-3-Hydroxybutane-1,2,3-tricarboxylate. (2S,3R)-3-Hydroxybutane-1,2,3-tricarboxylate <=> (Z)-But-2-ene-1,2,3-tricarboxylate + H2O (R04425, EC 4.2.1.99). Catalysed by aconitate hydratase 2 / 2-methylisocitrate dehydratase: N1037_09965; aconitate hydratase A / 2-methylisocitrate dehydratase: acnA.
* (S)-Malate <=> Acetyl-CoA + Glyoxylate. (S)-Malate + CoA <=> Acetyl-CoA + H2O + Glyoxylate (R00472, EC 2.3.3.9). Catalysed by malate synthase: N1037_09130.
* Pyruvate => Acetyl-CoA. Pyruvate + CoA + NAD+ <=> Acetyl-CoA + CO2 + NADH + H+ (R00209, EC 1.2.1.104). Catalysed by pyruvate dehydrogenase E1 component subunit alpha: pdhA (N1037_12920); pyruvate dehydrogenase E1 component subunit beta: N1037_12925; dihydrolipoyl dehydrogenase: lpdA; pyruvate dehydrogenase E2 component (dihydrolipoyllysine-residue acetyltransferase): N1037_12935.
* (S)-3-Hydroxybutanoyl-CoA <=> Acetoacetyl-CoA. (S)-3-Hydroxybutanoyl-CoA + NADP+ <=> Acetoacetyl-CoA + NADPH + H+ (R01976, EC 1.1.1.157). Catalysed by 3-hydroxybutyryl-CoA dehydrogenase: N1037_03130.
* 2-Oxoglutarate => Succinyl-CoA. 2-Oxoglutarate + CoA + NAD+ <=> Succinyl-CoA + CO2 + NADH + H+ (R08549, EC 1.2.1.105). Catalysed by 2-oxoglutarate dehydrogenase E1 component: N1037_04345; dihydrolipoyl dehydrogenase: lpdA; 2-oxoglutarate dehydrogenase E2 component (dihydrolipoamide succinyltransferase): odhB.
* alpha-D-Glucose 6-phosphate <=> beta-D-Fructose 6-phosphate (R02740, EC 5.3.1.9). Catalysed by glucose-6-phosphate isomerase: pgi.
* L-Serine => Ammonia + Pyruvate. L-Serine <=> Pyruvate + Ammonia (R00220, EC 4.3.1.17, 4.3.1.19). Catalysed by L-serine dehydratase: N1037_15755; threonine dehydratase: N1037_00125, ilvA (N1037_00750), N1037_17325.
* Formate => CO2. Formate + NAD+ <=> H+ + CO2 + NADH (R00519, EC 1.17.1.9). Catalysed by formate dehydrogenase major subunit: N1037_04780, fdhF (N1037_05815); formate dehydrogenase iron-sulfur subunit: fdh3B (N1037_04785); formate dehydrogenase subunit gamma: N1037_04790; formate dehydrogenase beta subunit: N1037_05805.
* Formaldehyde => Formate. S-Formylglutathione + H2O <=> Formate + Glutathione (R00527, EC 3.1.2.12). Catalysed by S-formylglutathione hydrolase: fghA (N1037_02155).
* Formaldehyde => Formate. S-(Hydroxymethyl)glutathione + NAD+ <=> S-Formylglutathione + NADH + H+ (R06983, EC 1.1.1.284). Catalysed by S-(hydroxymethyl)glutathione dehydrogenase / alcohol dehydrogenase: N1037_17050.

[Modules complete in this genome]
* Serine biosynthesis, glycerate-3P => serine (M00020)
* Cysteine biosynthesis, serine => cysteine (M00021)
* Citrate cycle, first carbon oxidation, oxaloacetate => 2-oxoglutarate (M00010)
* Citrate cycle, second carbon oxidation, 2-oxoglutarate => oxaloacetate (M00011)
* Glycolysis, core module involving three-carbon compounds (M00002)
* PRPP biosynthesis, ribose-5P => PRPP (M00005)
* Pentose phosphate pathway, non-oxidative phase, fructose-6P => ribose-5P (M00007)
* Entner-Doudoroff pathway, glucose-6P => glyceraldehyde-3P + pyruvate (M00008)
* Citrate cycle (TCA cycle, Krebs cycle) (M00009)
* Ethylmalonyl pathway (M00373)
* Propanoyl-CoA metabolism, propanoyl-CoA => succinyl-CoA (M00741)
* Glycine cleavage system (M00621)
* Pyruvate oxidation, pyruvate => acetyl-CoA (M00307)
